A KEGG organism pathway
Organism: Synechococcus sp. JA-3-3Ab (Prokaryotes > Bacteria > Cyanobacteriota > Synechococcus)
Derived from the reference map by orthology, which does not show that the pathway is active here.

[Reactions]
- trans-3-Chloro-2-propene-1-ol => trans-3-Chloroallyl aldehyde. trans-3-Chloro-2-propene-1-ol + NAD+ <=> trans-3-Chloroallyl aldehyde + NADH + H+ (R05233, EC 1.1.1.1). Catalysed by acetaldehyde dehydrogenase / alcohol dehydrogenase: adhE (CYA_0473).
- cis-3-Chloro-2-propene-1-ol => cis-3-Chloroallyl aldehyde. cis-3-Chloro-2-propene-1-ol + NAD+ <=> cis-3-Chloroallyl aldehyde + NADH + H+ (R05234, EC 1.1.1.1). Catalysed by acetaldehyde dehydrogenase / alcohol dehydrogenase: adhE.
- Acetylene => Ethylene. Acetylene + Reduced ferredoxin + 2 H+ + ATP + H2O <=> Ethylene + Oxidized ferredoxin + ADP + Orthophosphate (R05496, EC 1.18.6.1). Catalysed by nitrogenase molybdenum-iron protein alpha chain: nifD (CYA_1823); nitrogenase iron protein NifH: nifH (CYA_1824); nitrogenase molybdenum-iron protein beta chain: nifK (CYA_1821).

[Compounds on the reference map, across all species]
CO2; Acetyl-CoA; Glyoxylate; Formate; Formaldehyde; Acetaldehyde; Glycolate; Oxalate; 3-Oxopropanoate; CO; Ethylene glycol; Acetylene; Dichloromethane; Ethylene; Ethylene oxide; trans-1,3-Dichloropropene; cis-1,3-Dichloropropene; trans-3-Chloro-2-propene-1-ol; cis-3-Chloro-2-propene-1-ol; trans-3-Chloroallyl aldehyde; trans-3-Chloroacrylic acid; cis-3-Chloroacrylic acid; 1,2-Dichloroethane; 2-Chloroethanol; Chloroacetaldehyde; Chloroacetic acid; Tetrachloroethene; Trichloroethene; trans-1,2-Dichloroethene; cis-1,2-Dichloroethene; Vinyl chloride; Trichloroethanol; TCE epoxide; Dichloroacetate; Trichloroacetate; Chloral; cis-3-Chloroallyl aldehyde; 1,1,1-Trichloroethane; 1,1-Dichloroethane; Chloroethane; Chloroethylene oxide; 2-Hydroxyethyl-CoM; 2-Chloro-2-hydroxyethyl-CoM

This pathway is Chloroalkane and chloroalkene degradation - Synechococcus sp. JA-3-3Ab.
KEGG pathway cya00625
Class: Metabolism > Xenobiotics biodegradation and metabolism

[Related pathways]
- Pyruvate metabolism; Glyoxylate and dicarboxylate metabolism; Methane metabolism
